One subsystem of Path2Models BMID000000140761, a genome-scale metabolic model of Prochlorococcus marinus (strain MIT 9303): 10 reactions and 8 genes.
The model assigns no subsystems; reactions are grouped by the KEGG pathway of their KEGG reaction, so a group may be only a fragment of its pathway. Arrows are two-way because the pipeline did not curate directions.

- 2 H(+) + 3 H2O + 3 NADP(+) + hydrogen selenide ⇌ 5 H(+) + selenous acid + 3 NADPH in the intracellular. Hydrogen selenide:NADP+ oxidoreductase (EC 1.8.1.2, 1.8.1.9), encoded by P9303_03841.
- H2O + ATP + hydrogen selenide ⇌ H(+) + selenophosphate + AMP + phosphate in the intracellular. ATP:selenide, water phosphotransferase (EC 2.7.9.3), encoded by P9303_25471.
- H(+) + L-alanine zwitterion + an oxidized electron acceptor + hydrogen selenide ⇌ AH2 + L-selenocysteine zwitterion in the intracellular. L-selenocysteine selenide-lyase (L-alanine-forming) (EC 4.4.1.16), encoded by P9303_03051.
- H(+) + O-phosphonato-L-homoserine(2-) + L-selenocysteine zwitterion ⇌ H(+) + L-selenocystathionine + phosphate in the intracellular. O-phosphorylhomoserine:selenocysteine Se-(3-amino-3-carboxypropyl)transferase (EC 2.5.1.-, 2.5.1.48), encoded by P9303_21181 or P9303_21191.
- H(+) + L-selenocystathionine + succinate(2-) ⇌ L-selenocysteine zwitterion + O-succinyl-L-homoserinate(1-) in the intracellular. O4-succinyl-L-homoserine:L-selenocysteine Se-(3-amino-3-carboxypropyl)transferase (EC 2.5.1.48), encoded by P9303_21181 or P9303_21191.
- 2 H(+) + selenic acid + ATP ⇌ 2 H(+) + diphosphate(3-) + adenosine 5'-phosphoselenate in the intracellular. ATP:selenate adenylyltransferase (EC 2.7.7.4), encoded by P9303_23841.
- diphosphate(3-) + AMP + Sem-tRNA(Met) ⇌ L-selenomethionine + ATP + tRNA(Met) in the intracellular. Selenomethionine:tRNAMet ligase (AMP-forming) (EC 6.1.1.10), encoded by P9303_14741.
- 5 H(+) + L-selenomethionine + tetrahydropteroyltri-L-glutamate(4-) ⇌ 5 H(+) + selenohomocysteine + 5-methyltetrahydropteroyltri-L-glutamate(4-) in the intracellular. 5-methyltetrahydropteroyltri-L-glutamate:L-selenohomocysteine Se-methyltransferase (EC 2.1.1.13, 2.1.1.14), encoded by P9303_14891.
- H2O + Se-methyl-L-selenocysteine zwitterion ⇌ NH4(+) + pyruvate + methylselenol in the intracellular. Se-methyl-L-selenocysteine methaneselenol-lyase (deaminating; pyruvate-forming) (EC 4.4.1.16), encoded by P9303_03051.
- 2 H2O + 2 NADP(+) + methylselenol ⇌ 2 H(+) + Methylselenic acid + 2 NADPH in the intracellular. methaneselenol:NADP+ oxidoreductase (EC 1.8.1.9), encoded by P9303_03841.

Genes: P9303_03841, P9303_25471, P9303_14741, P9303_21181, P9303_21191, P9303_03051, P9303_23841, P9303_14891

Subsystem: Selenocompound metabolism